Galactose metabolism in Salmonella enterica subsp. enterica serovar Typhimurium str. LT2
Subsystem of Salmonella typhimurium LT2 (ModelSEED/ProjectNotebooks), a genome-scale metabolic model of Salmonella enterica subsp. enterica serovar Typhimurium str. LT2. It holds 13 reactions and 12 genes.
The model file names no subsystems; reactions are grouped by the subsystem or pathway that their identifiers have in BiGG, VMH, KEGG or MetaCyc, so a group may be only a fragment of its pathway.

- H2O + Manninotriose ⇌ Galactose + Melibiose in the cytosol. rxn03838 (EC 3.2.1.22), encoded by peg_4136.
- Melitose + H2O ⇌ Sucrose + Galactose in the cytosol. Raffinose galactohydrolase (EC 3.2.1.22), encoded by peg_4136.
- H2O + Melibiose ⇌ Galactose + D-Glucose in the cytosol. alpha-D-Glucoside glucohydrolase (EC 3.2.1.22), encoded by peg_4136.
- Galactose + ATP ⇌ D-Galactose 1-phosphate + ADP in the cytosol. ATP:D-galactose 1-phosphotransferase (EC 2.7.1.6), encoded by peg_741.
- UTP + D-Galactose 1-phosphate ⇌ UDP-galactose + PPi in the cytosol. UTP:alpha-D-hexose-1-phosphate uridylyltransferase (EC 2.7.7.10), encoded by peg_742.
- UDP-galactose ⇌ UDP-D-galacto-1,4-furanose in the cytosol. UDP-D-galactopyranose furanomutase (EC 5.4.99.9), encoded by peg_692.
- UDP-glucose ⇌ UDP-galactose in the cytosol. UDPglucose 4-epimerase (EC 5.1.3.2), encoded by peg_743.
- H2O + Stachyose ⇌ Melitose + Galactose in the cytosol. a-galactosidase (stachyose) (EC 3.2.1.22), encoded by peg_4136.
- Galactitol 1-phosphate + NAD ⇌ NADH + D-Tagatose 6-phosphate + H+ in the cytosol. Galactitol-1-phosphate:NAD oxidoreductase (EC 1.1.1.-, 1.1.1.251), encoded by peg_3150.
- ATP + D-Tagatose 6-phosphate ⇌ D-Tagatose 1,6-biphosphate + ADP in the cytosol. ATP:D-tagatose-6-phosphate 1-phosphotransferase (EC 2.7.1.11, 2.7.1.144, 2.7.1.56), encoded by peg_3146 or peg_2130 or peg_3916.
- D-Tagatose 1,6-biphosphate ⇌ Glyceraldehyde3-phosphate + Glycerone-phosphate in the cytosol. D-Tagatose 1,6-bisphosphate triosephosphate lyase (EC 4.1.2.40), encoded by peg_3142.
- D-Galactonate → H2O + 2-Dehydro-3-deoxy-D-galactonate in the cytosol. D-Galactonate hydro-lyase (EC 4.2.1.6), encoded by peg_3702.
- 2-Dehydro-3-deoxy-D-galactonate + ATP ⇌ 2-Dehydro-3-deoxy-D-galactonate 6-phosphate + ADP in the cytosol. ATP:2-dehydro-3-deoxy-galactonokinase (EC 2.7.1.178, 2.7.1.58), encoded by peg_3703.

Genes: peg_3146, peg_2130, peg_3916, peg_4136, peg_741, peg_3142, peg_742, peg_692, peg_3150, peg_3702, peg_743, peg_3703